Lactobacillus_reuteri_MM2_3_ (opencobra/cobratoolbox): genome-scale metabolic model of Limosilactobacillus reuteri MM2-3
File Lactobacillus_reuteri_MM2_3_.mat in the GitHub repository opencobra/cobratoolbox.
Stefania Magnusdottir, Almut Heinken, Laura Kutt, Dmitry Ravcheev, Eugen Bauer, Ines Thiele

The model has 1040 reactions, 951 metabolites and 556 genes. Metabolites by compartment: cytosol 841, extracellular space 110.

Subsystems (reactions, genes):
- Glycerophospholipid metabolism: 154, 19
- Exchange/demand reaction: 122, 111
- Fatty acid synthesis: 115, 7
- Transport, extracellular: 112, 65
- Nucleotide interconversion: 64, 30
- Cell wall biosynthesis: 41, 22
- Vitamin B12 metabolism: 31, 22
- Pyrimidine synthesis: 25, 15
- Glycolysis/gluconeogenesis: 21, 29
- Pentose phosphate pathway: 20, 20
- Folate metabolism: 18, 11
- Peptide metabolism: 18, 2
- Methionine and cysteine metabolism: 13, 12
- Vitamin B2 metabolism: 13, 12
- Pyrimidine catabolism: 13, 6
- Purine catabolism: 12, 11
- Pyruvate metabolism: 12, 19
- Arginine and Proline Metabolism: 12, 10
- Glycine, serine, alanine and threonine metabolism: 12, 5
- Purine synthesis: 11, 13
- Starch and sucrose metabolism: 11, 4
- NAD metabolism: 11, 9
- Alanine and aspartate metabolism: 9, 10
- Fatty acid oxidation: 8, 4
- Lysine metabolism: 8, 8
- CoA synthesis: 8, 7
- Aminosugar metabolism: 8, 9
- Valine, leucine, and isoleucine metabolism: 7, 6
- Ubiquinone and other terpenoid-quinone biosynthesis: 7, 5
- Energy metabolism: 7, 13
- Butanoate metabolism: 6, 4
- Vitamin B6 metabolism: 6, 1
- Fructose and mannose metabolism: 6, 8
- Galactose metabolism: 6, 7
- Thiamine metabolism: 6, 7
- Pentose and glucuronate interconversions: 5, 8
- Terpenoid backbone biosynthesis: 5, 3
- Squalene and cholesterol synthesis: 5, 5
- Heme synthesis: 5, 5
- Plant polysaccharide degradation: 5, 2
- Cholesterol metabolism: 4, 2
- Lipopolysaccharide biosynthesis: 4, 4
- Bile acid metabolism: 4, 1
- Glutamate metabolism: 4, 3
- Propanoate metabolism: 3, 6
- Urea cycle: 3, 3
- Nitrogen metabolism: 3, 4
- Citric acid cycle: 3, 2
- Nucleotide salvage pathway: 3, 3
- Inositol phosphate metabolism: 3, 1
- Benzoate degradation: 2, 2
- Aminobenzoate degradation: 2, 2
- Glutathione metabolism: 2, 4
- Biotin metabolism: 2, 3
- tRNA Charging: 2, 2
- Phenylalanine metabolism: 2, 3
- Others: 2, 1
- Tropane, piperidine and pyridine alkaloid biosynthesis: 1, 0
- Tryptophan metabolism: 1, 1
- Tetrahydrobiopterin metabolism: 1, 1
- Miscellaneous: 1, 0
- Biosynthesis of siderophore group nonribosomal peptides: 1, 1
- Histidine metabolism: 1, 1
- Oxidative phosphorylation: 1, 1
- Lipoate metabolism: 1, 2
- Nucleotide sugar metabolism: 1, 1
- ROS detoxification: 1, 2
- Sulfur metabolism: 1, 2
- Tyrosine metabolism: 1, 3
- Unassigned: 1, 1
- Reactions with no subsystem: 1, 0

Biomass reaction biomass525: 34.7965 Water + 0.0078094 Nicotinamide adenine dinucleotide + 0.0078094 acyl carrier protein + 0.0078094 Coenzyme A + 0.0078094 Nicotinamide adenine dinucleotide phosphate + 40.1701 ATP + 0.2091 GTP + 0.25601 L-glutamate(1-) + 0.25601 L-glutamine + 0.011747 dTTP + 0.12988 CTP + 0.011747 dATP + 0.011747 dCTP + 0.011747 dGTP + 0.23468 L-aspartate(1-) + 0.50006 L-alanine + 0.5958 Glycine + 0.092623 L-histidine + 0.43866 L-leucine + 0.24665 L-threonine + 0.0078094 S-Adenosyl-L-methionine + 0.08898 L-cysteine + 0.28827 L-argininium(1+) + 0.23468 L-asparagine + 0.0078094 calcium(2+) + 0.0078094 potassium + 0.0078094 Co2+ + 0.14027 UTP + 0.2097 L-serine + 0.0078094 Cu2+ + 0.33355 L-lysinium(1+) + 0.0078094 Fe2+ + 0.0078094 Fe3+ + 0.0078094 Flavin adenine dinucleotide oxidized + 0.14934 L-methionine + 0.18056 L-phenylalanine + 0.21543 L-proline + 0.13425 L-tyrosine + 0.28255 L-isoleucine + 0.0078094 magnesium + 0.0078094 Mn2+ + 0.0078094 Pyridoxal 5'-phosphate + 0.092476 Undecaprenyl diphosphate + 0.092476 Peptidoglycan polymer (n subunits) + 0.0078094 Riboflavin + 0.0078094 sulfate + 0.055157 L-tryptophan + 0.4116 L-valine + 0.0078094 Zinc + DNA replication + Protein biosynthesis + 0.0078094 Chloride + RNA transcription => 40 proton + 39.9922 hydrogenphosphate + 0.6024 Diphosphate + 40 ADP + 0.0078094 apoprotein + Produced biomass + 0.092476 Peptidoglycan polymer (n-1 subunits)